One subsystem of AGORA2 Salmonella enterica subsp enterica serovar Montevideo str SARB31, a genome-scale metabolic model of Salmonella enterica subsp enterica serovar Montevideo str SARB31, version 2.01: 18 reactions and 30 genes.

1. L-Arogenate hydro-lyase, EC 4.2.1.51
   L-Arogenate + H+ → CO2 + H2O + L-phenylalanine  (cytosol)
   Genes: 749952.3.482_14.peg
   MetaNetX MNXR8552

2. Phenylalanine Transaminase, EC 2.6.1.1, 2.6.1.42, 2.6.1.5, 2.6.1.57, 2.6.1.58, 2.6.1.9
   2-Oxoglutarate + L-phenylalanine ⇌ L-glutamate + keto-phenylpyruvate  (cytosol)
   Genes: 749952.3.1964_16.peg or 749952.3.2766_21.peg or 749952.3.3880_21.peg or 749952.3.636_20.peg or 749952.3.898_21.peg
   Rhea 25155; KEGG R00694; MetaNetX MNXR102631

3. L-arogenate aminotransferase
   L-Arogenate + 2-Oxoglutarate ⇌ L-glutamate + Prephenate  (cytosol)
   Genes: SEEM031_RS34355 or WP_000581214.1

4. L-arogenate:2-oxoglutarate aminotransferase, EC 2.6.1.57
   L-Arogenate + Oxaloacetate ⇌ L-aspartate + Prephenate  (cytosol)
   Genes: 749952.3.1964_16.peg or 749952.3.2766_21.peg or 749952.3.3880_21.peg or 749952.3.636_20.peg or 749952.3.898_21.peg
   MetaNetX MNXR8691

5. prephenate dehydratase, EC 4.2.1.51
   H+ + Prephenate → CO2 + H2O + keto-phenylpyruvate  (cytosol)
   Genes: 749952.3.2835_10_13.peg or 749952.3.482_14.peg
   MetaNetX MNXR4404

6. L-Phenylalanine Carboxy-Lyase, EC 4.1.1.28, 4.1.1.53
   H+ + L-phenylalanine → CO2 + 2-phenylethanamine  (cytosol)
   Genes: WP_001005549.1 or SEEM031_RS28785
   Rhea 19720; KEGG R00699; MetaNetX MNXR102650

7. Phenethylamine Oxidase, EC 1.4.3.21, 1.4.3.4, 1.4.3.6
   H2O + O2 + 2-phenylethanamine → Hydrogen peroxide + Ammonium + phenylacetaldehyde  (cytosol)
   Genes: WP_001094307.1
   Rhea 25268; KEGG R02613; MetaNetX MNXR102461

8. L-Phenylalanine ammonia-lyase
   L-phenylalanine ⇌ trans-Cinnamate + Ammonium  (cytosol)
   Genes: SEEM031_RS26930 or WP_001092486.1

9. 3-deoxy-D-arabino-heptulosonate 7-phosphate synthetase, EC 4.1.2.15
   D-Erythrose 4-phosphate + H2O + Phosphoenolpyruvate → 2-Dehydro-3-deoxy-D-arabino-heptonate 7-phosphate + phosphate  (cytosol)
   Genes: unknown gene and (SEEM031_RS26820 or SEEM031_RS35950 or SEEM031_RS36810) and unknown gene
   MetaNetX MNXR1486

10. 3-dehydroquinate synthase, EC 4.2.3.4
   2-Dehydro-3-deoxy-D-arabino-heptonate 7-phosphate → 3-Dehydroquinate + phosphate  (cytosol)
   Genes: SEEM031_RS30095 or WP_000439821.1
   MetaNetX MNXR1594

11. 3-dehydroquinate dehydratase, irreversible, EC 4.2.1.10
   3-Dehydroquinate → 3-Dehydroshikimate + H2O  (cytosol)
   Genes: SEEM031_RS35965
   MetaNetX MNXR55233

12. shikimate dehydrogenase, EC 1.1.1.25
   3-Dehydroshikimate + H+ + NADPH ⇌ NADP+ + Shikimate  (cytosol)
   Genes: SEEM031_RS43175 or WP_000166716.1 or SEEM031_RS39115 or WP_000451203.1
   MetaNetX MNXR55917

13. shikimate kinase, EC 2.7.1.71
   ATP + Shikimate → ADP + H+ + Shikimate 5-phosphate  (cytosol)
   Genes: 749952.3.1399_1.peg or 749952.3.4385_3.peg
   MetaNetX MNXR4842

14. 3-phosphoshikimate 1-carboxyvinyltransferase, EC 2.5.1.19
   Phosphoenolpyruvate + Shikimate 5-phosphate ⇌ 5-O-(1-Carboxyvinyl)-3-phosphoshikimate + phosphate  (cytosol)
   Genes: 749952.3.877_6.peg
   MetaNetX MNXR4464

15. chorismate synthase, EC 4.2.3.5
   5-O-(1-Carboxyvinyl)-3-phosphoshikimate → chorismate + phosphate  (cytosol)
   Genes: 749952.3.2171.peg
   MetaNetX MNXR1160

16. chorismate mutase, EC 5.4.99.5
   chorismate → Prephenate  (cytosol)
   Genes: 749952.3.2833_10_23.peg or 749952.3.2835_10_13.peg
   MetaNetX MNXR1159

17. 2-hydroxy-6-ketonona-2,4-dienedioic acid hydrolase, EC 3.7.1.-
   H2O + 2-Hydroxy-6-oxonona-2,4-diene-1,9-dioate → H+ + 2-Oxopent-4-enoate + Succinate  (cytosol)
   Genes: SEEM031_RS26730
   MetaNetX MNXR71753

18. 2-hydroxy-6-ketononotrienedioate hydrolase, EC 3.7.1.14
   H2O + 2-hydroxy-6-ketononatrienedioate → Fumarate + H+ + 2-Oxopent-4-enoate  (cytosol)
   Genes: SEEM031_RS26730
   MetaNetX MNXR79300

Subsystem: Phenylalanine metabolism